One subsystem of 1590.4735 (emmamglass/ProbioticsAndWomensHealth), a genome-scale metabolic model of Lactiplantibacillus plantarum: 14 reactions and 12 genes.
The model file names no subsystems; reactions are grouped by the subsystem or pathway that their identifiers have in BiGG, VMH, KEGG or MetaCyc, so a group may be only a fragment of its pathway.
Identifiers like lpt:zj316_1568 are KEGG genes, often of other species, which seem to stand in for this genome's matching genes.

- 5-Formyltetrahydrofolate + ATP => ADP + Phosphate + 5-10-Methenyltetrahydrofolate in the cytosol. 5-Formyltetrahydrofolate Cyclo-Ligase (EC 6.3.3.2), encoded by lpt:zj316_1568 or lpil:LIP_0154 or lki:LKI_09915.
- Tetrahydrofolate + N-Formyl-GAR + 2 H+ <=> 5-10-Methenyltetrahydrofolate + GAR + H2O in the cytosol. N2-Formyl-N1-(5-phospho-D-ribosyl)glycinamide formyltransferase (EC 2.1.2.2), encoded by lpj:JDM1_2180.
- H+ + 10-Formyltetrahydrofolate <=> H2O + 5-10-Methenyltetrahydrofolate in the cytosol. Methenyltetrahydrofolate Cyclohydrolase (EC 3.5.4.9), encoded by lpl:lp_1599.
- NADPH + 5-10-Methenyltetrahydrofolate <=> NADP + 5-10-Methylenetetrahydrofolate in the cytosol. Methylenetetrahydrofolate Dehydrogenase (Nadp+) (EC 1.5.1.5), encoded by lpl:lp_1599.
- 5-10-Methylenetetrahydrofolate + NADH + H+ <=> 5-Methyltetrahydrofolate + NAD in the cytosol. 5-Methyltetrahydrofolate:Nad+ Oxidoreductase (EC 1.5.1.20), encoded by sags:SaSA20_1663.
- NADPH + H+ + 5-10-Methylenetetrahydrofolate <=> NADP + 5-Methyltetrahydrofolate in the cytosol. 5,10-methylenetetrahydrofolate reductase (FADH)-(NADP) (EC 1.5.1.20), encoded by sags:SaSA20_1663.
- L-Methionyl-tRNA + 10-Formyltetrahydrofolate <=> N-Formylmethionyl-tRNA + H+ + Tetrahydrofolate in the cytosol. 10-Formyltetrahydrofolate:L-methionyl-tRNA N-formyltransferase (EC 2.1.2.9), encoded by lps:LPST_C1281 or thef:E1B22_08265 or eat:EAT1b_2867.
- Folate + 2 NADPH + 2 H+ <=> 2 NADP + Tetrahydrofolate in the cytosol. 5,6,7,8-Tetrahydrofolate:Nadp+ Oxidoreductase (EC 1.5.1.3), encoded by fpe:Ferpe_0028 or lpl:lp_1869.
- NADP + Tetrahydrofolate <=> NADPH + H+ + Dihydrofolate in the cytosol. 5,6,7,8-tetrahydrofolate:NADP+ oxidoreductase (EC 1.5.1.3), encoded by fpe:Ferpe_0028 or lpl:lp_1869.
- Dihydrofolate + NAD <=> NADH + H+ + Folate in the cytosol. Dihydrofolate:NAD+ oxidoreductase (EC 1.5.1.3), encoded by fpe:Ferpe_0028 or lpl:lp_1869.
- 2 NAD + Tetrahydrofolate <=> 2 NADH + 2 H+ + Folate in the cytosol. 5,6,7,8-Tetrahydrofolate:NAD+ oxidoreductase (EC 1.5.1.3), encoded by fpe:Ferpe_0028 or lpl:lp_1869.
- NADP + Dihydrofolate <=> NADPH + H+ + Folate in the cytosol. Dihydrofolate:NADP+ oxidoreductase (EC 1.5.1.3), encoded by fpe:Ferpe_0028 or lpl:lp_1869.
- NADH + H+ + Dihydrofolate <=> NAD + Tetrahydrofolate in the cytosol. 5,6,7,8-Tetrahydrofolate:NAD+ oxidoreductase (EC 1.5.1.3), encoded by fpe:Ferpe_0028 or lpl:lp_1869.
- ATP + Formate + Tetrahydrofolate <=> ADP + Phosphate + 10-Formyltetrahydrofolate in the cytosol. Formate--Tetrahydrofolate Ligase (EC 6.3.4.3), encoded by lpl:lp_1779.

Subsystem: One carbon pool by folate